A KEGG organism pathway
Organism: Stenotrophomonas maltophilia D457 (Prokaryotes > Bacteria > other Gammaproteobacteria > Stenotrophomonas)
Derived from the reference map by orthology, which does not show that the pathway is active here.

Genes
- dnaQ (SMD_0937): DNA polymerase III epsilon subunit [K02342; EC 2.7.7.7]
- dnaQ2 (SMD_4134): DNA polymerase III epsilon subunit [K02342; EC 2.7.7.7]
- dnaE (SMD_1323): DNA polymerase III alpha subunit [K02337; EC 2.7.7.7]
- dnaX (SMD_0964): DNA polymerase III subunits gamma and tau [K02343; EC 2.7.7.7]
- holB (SMD_0985): DNA polymerase III delta prime subunit [K02341; EC 2.7.7.7]
- holA (SMD_3064): DNA polymerase III delta subunit [K02340; EC 2.7.7.7]
- holC (SMD_0568): DNA polymerase III chi subunit [K02339; EC 2.7.7.7]
- dnaN (SMD_0002): DNA polymerase III beta subunit [K02338; EC 2.7.7.7]
- dnaB (SMD_2781): Replicative DNA helicase [K02314; EC 5.6.2.3]
- dnaG (SMD_0371): DNA primase [K02316; EC 2.7.7.101]
- ssb (SMD_1108): Single-stranded DNA-binding protein [K03111]
- SMD_1568: Single-stranded DNA-binding protein in PFGI-1-like cluster [K03111]
- rnhA (SMD_0936): Ribonuclease HI [K03469; EC 3.1.26.4]
- rnhB (SMD_1324): Ribonuclease HII [K03470; EC 3.1.26.4]
- polA (SMD_4122): DNA polymerase I [K02335; EC 2.7.7.7]
- ligA (SMD_2722): DNA ligase [K01972; EC 6.5.1.2]

The pathway described above: DNA replication - Stenotrophomonas maltophilia D457
KEGG pathway smz03030
Class: Genetic Information Processing > Replication and repair
